AGORA2 Streptococcus mutans NLML9, a genome-scale metabolic model of Streptococcus mutans NLML9: subsystems with one or two reactions

- 2-Hydroxymuconate ⇌ 4-Oxalocrotonate in the cytosol. 4-oxalocrotonate tautomerase (EC 5.3.2.6), encoded by SMU72_RS05965.
- 2-Carboxy-2,5-dihydro-5-oxofuran-2-acetate + H+ → 5-Oxo-4,5-dihydrofuran-2-acetate + CO2 in the cytosol. 4-carboxymuconolactone decarboxylase (EC 4.1.1.44), encoded by (SMU72_RS05145 or WP_002287474.1) or WP_002283025.1.
Subsystem: Benzoate degradation

- ATP + Dimethylallyl diphosphate + H+ ⇌ Isopentenyladenosine-5-triphosphate + Diphosphate in the cytosol. 2-Isopentenyl-diphosphate:ATP delta2-isopentenyltransferase, encoded by SMU72_RS04940 or WP_002283148.1.
- ADP + Dimethylallyl diphosphate + H+ ⇌ Isopnetenyladenosine-5-diphosphate + Diphosphate in the cytosol. 2-Isopentenyl-diphosphate:ADP delta2-isopentenyltransferase, encoded by WP_002283148.1 or SMU72_RS04940.
Subsystem: Zeatin biosynthesis

- 3-hydroxypropanoyl-CoA(4-) ⇌ H2O + acryloyl-CoA(4-) in the cytosol. 3-Hydroxypropionyl-CoA hydro-lyase, encoded by WP_002287335.1.
Subsystem: Carbon fixation pathways in prokaryotes

- 4-nitrophenyl phosphate(2-) + H2O → H+ + phosphate + 4-Hydroxynitrobenzene, p-Nitrophenol in the cytosol. 4-Nitrophenyl phosphate phosphohydrolase (EC 3.1.3.1, 3.1.3.2, 3.1.3.41), encoded by I6L88_RS05345.
- Benzamide + H2O → benzoate + Ammonium in the cytosol. Acylamide aminohydrolase (EC 3.5.1.4), encoded by SMU72_RS02460.
Subsystem: Aminobenzoate degradation

- Acetyl-CoA + cortisol ⇌ CoA + Hydrocortisone acetate in the cytosol. Acetyl-CoA:cortisol O-acetyltransferase, encoded by WP_002265713.1.
Subsystem: Steroid metabolism

- Holocarboxylase (biotin covalent bound to Lys residue of apoC) + ATP + Bicarbonate → ADP + Carboxybiotin-carboxyl-carrier protein + H+ + phosphate in the cytosol. biotin-carboxyl-carrier-protein:carbon-dioxide ligase (ADP-forming), encoded by (SMU72_RS04375 and SMU72_RS06795 and SMU72_RS06785 and unknown gene) or WP_002350979.1.
Subsystem: Biotin metabolism

- Biuret + H2O ⇌ Allophanate + Ammonium in the cytosol. biuret amidohydrolase, encoded by WP_002263599.1 or SMU72_RS04715.
- Biuret + H2O + H+ ⇌ CO2 + Ammonium + Urea in the cytosol. Biuret amidohydrolase, encoded by SMU72_RS04715 or WP_002263599.1.
Subsystem: Atrazine degradation

- (3S)-Citryl-CoA ⇌ Acetyl-CoA + H+ + Oxaloacetate in the cytosol. (3S)-citryl-CoA oxaloacetate-lyase (acetyl-CoA-forming), encoded by WP_002277721.1.
- 2-Oxobutanoate + CO2 ⇌ H+ + Methyloxaloacetate in the cytosol. methyloxaloacetate carboxy-lyase (2-oxobutanoate-forming), encoded by WP_002271087.1 or SMU72_RS04800.
Subsystem: C5-branched dibasic acid metabolism

- 4-Methylmuconolactone ⇌ 3-Methylmuconolactone in the cytosol. 4-Carboxymethyl-4-methylbut-2-en-1,4-olide methylmutase, encoded by WP_002277236.1.
Subsystem: Toluene degradation

- hydroxymethylglutathione + NAD+ ⇌ S-formylglutathionate(1-) + H+ + NADH in the cytosol. formaldehyde dehydrogenase (EC 1.1.1, 1.1.1.284), encoded by I6L88_RS09435 or SMU72_RS00810.
- S-(hydroxymethyl)glutathione(1-) + NADP+ ⇌ S-formylglutathionate(1-) + H+ + NADPH in the cytosol. S-(hydroxymethyl)glutathione:NADP+ oxidoreductase (EC 1.1.1.284), encoded by SMU72_RS00810 or I6L88_RS09435.
Subsystem: Methane metabolism

- Glycodeoxycholic Acid + H2O → deoxycholic acid + Glycine + H+ in the extracellular space. Glycodeoxycholate hydrolysis by bile salt hydrolase (EC 3.5.1.24), encoded by WP_002277883.1 or SMU72_RS05155.
- H2O + Taurodeoxycholic acid → deoxycholic acid + Taurine in the extracellular space. Taurodeoxycholate hydrolysis by bile salt hydrolase (EC 3.5.1.24), encoded by SMU72_RS05155 or WP_002277883.1.
Subsystem: Bile acid metabolism

- L-Glutamyl-tRNA(Glu) + H+ + NADPH → L-Glutamate 1-semialdehyde + NADP+ + tRNA (Glu) in the cytosol. glutamyl-tRNA reductase (EC 1.2.1.70), no gene assigned.
- ATP + L-glutamate + tRNA (Glu) → AMP + L-Glutamyl-tRNA(Glu) + Diphosphate in the cytosol. Glutamyl-tRNA synthetase (EC 6.1.1.17), encoded by SMU72_RS07235.
Subsystem: tRNA Charging

- H2O + NAD+ + trans-Citral ⇌ Geranic acid + 2 H+ + NADH in the cytosol. geranial:NAD+ oxidoreductase, encoded by SMU72_RS05030 or WP_002264294.1.
Subsystem: Geraniol degradation

- H2O + Isochorismate → 2,3-Dihydro-2,3-dihydroxybenzoate + Pyruvate in the cytosol. isochorismatase (EC 3.3.2.1), encoded by WP_002278081.1 or SMU72_RS01800 or WP_002262521.1 or I6L88_RS00675.
Subsystem: Biosynthesis of siderophore group nonribosomal peptides

- Protein serine ⇌ [Protein]-D-serine in the cytosol. [Protein]-L-serine epimerase, encoded by racE or SMU72_RS06875.
- ATP + Protein histidine → ADP + H+ + Protein N-pros-phosphohistidine in the cytosol. ATP:protein-L-histidine N(pi)-phosphotransferase, encoded by SMU72_RS07720 or SMU72_RS09075 or WP_002277691.1 or WP_002287212.1.
Subsystem: Histone phosphorylation

- cis-2-Methyl-5-isopropylhexa-2,5-dienal + H2O + NAD+ ⇌ cis-2-Methyl-5-isopropylhexa-2,5-dienoic acid + 2 H+ + NADH in the cytosol. cis-2-Methyl-5-isopropylhexa-2,5-dienal dehydrogenase, encoded by WP_002264294.1 or SMU72_RS05030.
- H2O + NAD+ + trans-2-Methyl-5-isopropylhexa-2,5-dienal ⇌ 2 H+ + NADH + trans-2-Methyl-5-isopropylhexa-2,5-dienoic acid in the cytosol. trans-2-Methyl-5-isopropylhexa-2,5-dienal dehydrogenase, encoded by WP_002264294.1 or SMU72_RS05030.
Subsystem: Limonene and pinene degradation

- H2O + N-Methyl-2-oxoglutaramate ⇌ 2-Oxoglutarate + methylammonium in the cytosol. N-Methyl-2-oxoglutaramate methylamidohydrolase, encoded by SMU72_RS05225 or WP_002271849.1.
Subsystem: Primary amine metabolism

- (Z)-Phenylacetaldehyde oxime ⇌ Benzyl cyanide + H2O in the cytosol. (Z)-phenylacetaldehyde-oxime hydro-lyase, encoded by SMU72_RS03940 or WP_002270249.1.
Subsystem: Cyanoamino acid metabolism

- H2O + Diphosphate → H+ + 2 phosphate in the cytosol. Inorganic Diphosphatase (EC 3.6.1.1), encoded by I6L88_RS01335 or SMU72_RS07025.
Subsystem: Oxidative phosphorylation

- ATP + Lipoate ⇌ lipoyl-AMP(1-) + Diphosphate in the cytosol. RE1944 (EC 2.3.1.65), encoded by SMU72_RS04735.
Subsystem: Lipoate metabolism

- H2O + Sedoheptulose 1,7-bisphosphate → phosphate + Sedoheptulose 7-phosphate in the cytosol. Sedoheptulose 1,7-bisphosphate 1-phosphohydrolase, encoded by SMU72_RS01010.
Subsystem: Carbon fixation in photosynthetic organisms

- H2O + Se-Adenosylselenohomocysteine → Adenosine + Selenohomocysteine in the cytosol. Se-Adenosylselenohomocysteine Hydrolase (EC 3.3.1.1), encoded by WP_002262521.1 or I6L88_RS00675 or SMU72_RS01800 or WP_002278081.1.
Subsystem: Selenoamino acid metabolism

- 2 H+ + 2 superoxide → Hydrogen peroxide + O2 in the cytosol. Superoxide Dismutase (EC 1.15.1.1), encoded by SMU72_RS09430.
- Hydrogen peroxide + Reduced thioredoxin → 2 H2O + Oxidized thioredoxin in the cytosol. hydrogen peroxide reductase (thioredoxin) (EC 1.11.1.7), encoded by WP_002264478.1 or SMU72_RS00505.
Subsystem: ROS detoxification

- H2O + Hypotaurine + NAD+ ⇌ H+ + NADH + Taurine in the cytosol. Hypotaurine:NAD+ Oxidoreductase, encoded by WP_002287355.1.
- L-arginine + Taurine ⇌ Ornithine + Taurocyamine in the cytosol. L-arginine:taurine amidinotransferase, encoded by SMU72_RS02985.
Subsystem: Taurine and hypotaurine metabolism

- ATP + Dephospho-CoA + H+ ⇌ Adenine + 2-(5-triphosphoribosyl)-3-dephospho-CoA in the cytosol. triphosphoribosyl-dephospho-CoA synthase, encoded by SMU72_RS07085 or upp or SMU72_RS08005.
Subsystem: Others

- N-[(R)-pantothenoyl]-L-cysteinate + ATP ⇌ N-((R)-4-Phosphopantothenoyl)-L-cysteine + ADP + H+ in the cytosol. ATP:Pantothenate 4-Phosphotransferase (EC 2.7.1.33), encoded by SMU72_RS05790.
Subsystem: CoA catabolism

- NAD+ + 5beta-cholestane-3alpha,7alpha,26-triol ⇌ H+ + NADH + 3alpha,7alpha-dihydroxy-5beta-cholestan-26-al in the cytosol. Alcohol Dehydrogenase Bile Acid Biosynthesis, encoded by SMU72_RS04700 or SMU72_RS00500.
Subsystem: Bile acid synthesis